Organism: Homo sapiens
Category: Metabolite Pathway / Metabolic

Description
A triglyceride (TG, triacylglycerol, TAG, or triacylglyceride) is an ester derived from glycerol and three fatty acids. Triglycerides are the main constituents of body fat in humans and other animals, as well as vegetable fat. They are also present in the blood to enable the bidirectional transference of adipose fat and blood glucose from the liver, and are a major component of human skin oils. (Wikipedia) De novo biosynthesis of triglycerides is also known as the phosphatidic acid pathway, and it is mainly associated with the liver and adipose tissue. All membrane-localized enzymes are coloured dark green in the image. First, dihydroxyacetone phosphate (or glycerone phosphate) from glycolysis is used by the cytosolic enzyme glycerol-3-phosphate dehydrogenase [NAD(+)] to synthesize sn-glycerol 3-phosphate. Second, the mitochondrial outer membrane enzyme glycerol-3-phosphate acyltransferase esterifies an acyl-group to the sn-1 position of sn-glycerol 3-phosphate to form 1-acyl-sn-glycerol 3-phosphate (lysophosphatidic acid or LPA). The next three steps are localized to the endoplasmic reticulum membrane. The enzyme 1-acyl-sn-glycerol-3-phosphate acyltransferase converts LPA into phosphatidic acid (1,2-diacyl-sn-glycerol 3-phosphate) by esterifying an acyl-group to the sn-2 position of the glycerol backbone. Next, magnesium-dependent phosphatidate phosphatase catalyzes the conversion of phosphatidic acid into diacylglycerol. Last, the enzyme diacylglycerol O-acyltransferase synthesizes triacylglycerol from diacylglycerol and a fatty acyl-CoA.

Reactions and transport
1. NADH + Dihydroxyacetone phosphate + Hydrogen Ion => NAD + Glycerol 3-phosphate; catalysed by Glycerol-3-phosphate dehydrogenase [NAD(+)], cytoplasmic (GPD1)
2. alpha-Linolenoyl-CoA + Glycerol 3-phosphate => Coenzyme A + LPA(18:3(9Z,12Z,15Z)/0:0); catalysed by Glycerol-3-phosphate acyltransferase 1, mitochondrial (GPAM)
3. Linoleoyl-CoA + LPA(18:3(9Z,12Z,15Z)/0:0) => Coenzyme A + PA(18:3(9Z,12Z,15Z)/18:2(9Z,12Z)); catalysed by 1-acyl-sn-glycerol-3-phosphate acyltransferase alpha (AGPAT1)
4. Water + PA(18:3(9Z,12Z,15Z)/18:2(9Z,12Z)) => DG(18:3(9Z,12Z,15Z)/18:2(9Z,12Z)/0:0) + Phosphate; catalysed by Phosphatidate phosphatase LPIN1 (LPIN1)
5. DG(18:3(9Z,12Z,15Z)/18:2(9Z,12Z)/0:0) + Docosahexaenoyl-CoA => Coenzyme A + TG(18:3(9Z,12Z,15Z)/18:2(9Z,12Z)/22:6(4Z,7Z,10Z,13Z,16Z,19Z))[iso6]; catalysed by Diacylglycerol O-acyltransferase 1 (DGAT1)

Linked pathways
Glycolysis via Dihydroxyacetone phosphate

Proteins
Glycerol-3-phosphate acyltransferase 1, mitochondrial (GPAM, Q9HCL2); Glycerol-3-phosphate dehydrogenase [NAD(+)], cytoplasmic (GPD1, P21695); 1-acyl-sn-glycerol-3-phosphate acyltransferase alpha (AGPAT1, Q99943); Diacylglycerol O-acyltransferase 1 (DGAT1, O75907); Phosphatidate phosphatase LPIN1 (LPIN1, Q14693)

Metabolites
Coenzyme A; DG(18:3(9Z,12Z,15Z)/18:2(9Z,12Z)/0:0); Dihydroxyacetone phosphate; Docosahexaenoyl-CoA; Glycerol 3-phosphate; Hydrogen Ion; LPA(18:3(9Z,12Z,15Z)/0:0); Linoleoyl-CoA; NAD; NADH; PA(18:3(9Z,12Z,15Z)/18:2(9Z,12Z)); Phosphate; TG(18:3(9Z,12Z,15Z)/18:2(9Z,12Z)/22:6(4Z,7Z,10Z,13Z,16Z,19Z))[iso6]; Water; alpha-Linolenoyl-CoA

References
PMID 18238778, PMID 21873652, PMID 16214399, PMID 8944226, PMID 24549054, PMID 7772607, PMID 14702039, PMID 17974005

Pathway: De Novo Triacylglycerol Biosynthesis TG(18:3(9Z,12Z,15Z)/18:2(9Z,12Z)/22:6(4Z,7Z,10Z,13Z,16Z,19Z)) (SMP0016123, PW016998)